A KEGG organism pathway
Organism: Sphingobium sp. RAC03 (Prokaryotes > Bacteria > Alphaproteobacteria > Sphingobium)
The steps and any description are KEGG's general ones. This genome's genes are matched to them by orthology.

## Genes
* mutS (BSY17_1462): DNA mismatch repair protein MutS [K03555]
* mutL (BSY17_277): DNA mismatch repair MutL family protein [K03572]
* BSY17_144: hypothetical protein [K03657; EC 5.6.2.4]
* xseA (BSY17_1503): exodeoxyribonuclease VII, large subunit [K03601; EC 3.1.11.6]
* xseB (BSY17_2764): exodeoxyribonuclease VII, small subunit [K03602; EC 3.1.11.6]
* recJ (BSY17_1071): single-stranded-DNA-specific exonuclease RecJ [K07462; EC 3.1.-.-]
* ssb (BSY17_1137): single-stranded DNA-binding family protein [K03111]
* ssb (BSY17_3973): single-stranded DNA-binding family protein [K03111]
* BSY17_4143: single-strand binding family protein [K03111]
* dnaE (BSY17_2927): DNA polymerase III, alpha subunit [K02337; EC 2.7.7.7]
* dnaN (BSY17_1237): DNA polymerase III, beta subunit [K02338; EC 2.7.7.7]
* dnaX (BSY17_607): DNA polymerase III, subunit gamma and tau [K02343; EC 2.7.7.7]
* holA (BSY17_1416): DNA polymerase III, delta subunit [K02340; EC 2.7.7.7]
* BSY17_2996: ATPase associated with various cellular activities family protein [K02341; EC 2.7.7.7]
* BSY17_3611: exonuclease family protein [K02342; EC 2.7.7.7]
* dnaQ (BSY17_1438): DNA polymerase III, epsilon subunit [K02342; EC 2.7.7.7]
* BSY17_2007: DNA polymerase III chi subunit, HolC family protein [K02339; EC 2.7.7.7]
* ligA (BSY17_630): DNA ligase [K01972; EC 6.5.1.2]

The pathway described above: Mismatch repair - Sphingobium sp. RAC03
KEGG pathway sphr03430
Class: Genetic Information Processing > Replication and repair

DNA mismatch repair (MMR) is a highly conserved biological pathway that plays a key role in maintaining genomic stability. MMR corrects DNA mismatches generated during DNA replication, thereby preventing mutations from becoming permanent in dividing cells. MMR also suppresses homologous recombination and was recently shown to play a role in DNA damage signaling. Defects in MMR are associated with genome-wide instability, predisposition to certain types of cancer including HNPCC, resistance to certain chemotherapeutic agents, and abnormalities in meiosis and sterility in mammalian systems. The Escherichia coli MMR pathway has been extensively studied and is well characterized. In E. coli, the mismatch-activated MutS-MutL-ATP complex licenses MutH to incise the nearest unmethylated GATC sequence. UvrD and an exonuclease generate a gap. This gap is filled by pol III and DNA ligase. The GATC sites are then methylated by Dam. Several human MMR proteins have been identified based on their homology to E. coli MMR proteins. These include human homologs of MutS and MutL. Although E. coli MutS and MutL proteins are homodimers, human MutS and MutL homologs are heterodimers. The role of hemimethylated dGATC sites as a signal for strand discrimination is not conserved from E. coli to human. Human MMR is presumed to be nick-directed in vivo, and is thought to discriminate daughter and template strands using a strand-specific nick.
